AGORA2 Enterococcus faecalis ERV63: Pyrimidine synthesis
Organism: Enterococcus faecalis ERV63
22 reactions and 19 genes.

- 2 ATP + L-glutamine + H2O + Bicarbonate => 2 ADP + Carbamoyl phosphate + L-glutamate + 2 H+ + phosphate in the cytosol. Carbamoyl-Phosphate Synthase (Glutamine-Hydrolysing) (EC 6.3.5.5), encoded by 1134793.3.758_4.peg or 1134793.3.759_1.peg.
- L-aspartate + Carbamoyl phosphate => N-Carbamoyl-L-aspartate + H+ + phosphate in the cytosol. aspartate carbamoyltransferase (EC 2.1.3.2), encoded by 1134793.3.756_5.peg.
- (S)-dihydroorotate + H2O <=> N-Carbamoyl-L-aspartate + H+ in the cytosol. Dihydroorotase (EC 3.5.2.3), encoded by 1134793.3.757_6.peg.
- ATP + L-glutamine + H2O + UTP => ADP + CTP + L-glutamate + 2 H+ + phosphate in the cytosol. CTP Synthase (Glutamine) (EC 6.3.4.2), encoded by 1134793.3.1243_19.peg.
- (S)-dihydroorotate + Fumarate => Orotate + Succinate in the cytosol. Fumarate dependent DHORD (EC 1.3.98.1), encoded by 1134793.3.113_9.peg or 1134793.3.2857_8.peg.
- Orotate + 5-Phospho-alpha-D-ribose 1-diphosphate => Orotidine 5-phosphate + Diphosphate in the cytosol. Orotidine-5-phosphate pyrophosphate phosphoribosyltransferase (EC 2.4.2.10), encoded by 1134793.3.763_13.peg.
- H+ + Orotidine 5-phosphate => CO2 + UMP in the cytosol. Orotidine-5-Phosphate Decarboxylase (EC 4.1.1.23), encoded by 1134793.3.762_14.peg.
- ATP + Uridine => ADP + H+ + UMP in the cytosol. Uridine Kinase (ATP:Uridine) (EC 2.7.1.213, 2.7.1.48), encoded by HMPREF1336_RS05955 or WP_002355702.1.
- Cytidine + dCTP => CMP + dCDP + H+ in the cytosol. cytidine kinase (dCTP:Cytidine) (EC 2.7.1.48), encoded by HMPREF1336_RS05955.
- Cytidine + dUTP => CMP + dUDP + H+ in the cytosol. cytidine kinase (dUTP:Cytidine) (EC 2.7.1.48), encoded by HMPREF1336_RS05955.
- Cytidine + dATP => CMP + dADP + H+ in the cytosol. cytidine kinase (dATP:Cytidine) (EC 2.7.1.48), encoded by HMPREF1336_RS05955.
- Cytidine + dGTP => CMP + dGDP + H+ in the cytosol. cytidine kinase (dGTP:Cytidine) (EC 2.7.1.48), encoded by HMPREF1336_RS05955.
- Cytidine + dTTP => CMP + dTDP + H+ in the cytosol. cytidine kinase (dTTP:Cytidine) (EC 2.7.1.48), encoded by HMPREF1336_RS05955.
- GTP + Uridine => GDP + H+ + UMP in the cytosol. uridine kinase (GTP:Uridine) (EC 2.7.1.48), encoded by HMPREF1336_RS05955 or WP_002355702.1.
- ITP(3-) + Uridine => H+ + IDP(3-) + UMP in the cytosol. uridine kinase (ITP:Uridine) (EC 2.7.1.48), encoded by HMPREF1336_RS05955 or WP_002355702.1.
- Uridine + UTP => H+ + UDP + UMP in the cytosol. uridine kinase (UTP:Uridine) (EC 2.7.1.48), encoded by HMPREF1336_RS05955.
- dCTP + Uridine => dCDP + H+ + UMP in the cytosol. uridine kinase (dCTP:Uridine) (EC 2.7.1.48), encoded by HMPREF1336_RS05955.
- dUTP + Uridine => dUDP + H+ + UMP in the cytosol. uridine kinase (dUTP:Uridine) (EC 2.7.1.48), encoded by HMPREF1336_RS05955.
- dATP + Uridine => dADP + H+ + UMP in the cytosol. uridine kinase (dATP:Uridine) (EC 2.7.1.48), encoded by HMPREF1336_RS05955.
- dGTP + Uridine => dGDP + H+ + UMP in the cytosol. uridine kinase (dGTP:Uridine) (EC 2.7.1.48), encoded by HMPREF1336_RS05955.
- dTTP + Uridine => dTDP + H+ + UMP in the cytosol. uridine kinase (dTTP:Uridine) (EC 2.7.1.48), encoded by HMPREF1336_RS05955.
- alpha-D-Ribose 5-phosphate + uracil <=> H2O + Pseudouridine 5-phosphate in the cytosol. yUMP synthetase (EC 4.2.1.70), encoded by ((HMPREF1336_RS16305 or WP_010715458.1 or HMPREF1336_RS13985) and HMPREF1336_RS09560) or ((HMPREF1336_RS08695 or WP_002357624.1) and unknown gene and HMPREF1336_RS05160 and unknown gene and HMPREF1336_RS07830 and unknown gene).